29385.324 (emmamglass/PATHGENN): Cyanoamino acid metabolism
Organism: Staphylococcus saprophyticus
3 reactions and 4 genes.
The model file names no subsystems; reactions are grouped by the subsystem or pathway that their identifiers have in BiGG, VMH, KEGG or MetaCyc, so a group may be only a fragment of its pathway.
Identifiers like noa:BKM31_32915 are KEGG genes, often of other species, which seem to stand in for this genome's matching genes.

- H2O + (R)-Prunasin <-> Mandelonitrile + ALPHA-D-GLUCOSE in the cytosol. (R)-Prunasin beta-D-glucohydrolase (EC 3.2.1.118), encoded by noa:BKM31_32915 or now:GBF35_11770.
- (R)-Prunasin + ALPHA-D-GLUCOSE <-> (R)-Amygdalin + H2O in the cytosol. amygdalin beta-glucosidase (EC 3.2.1.117), encoded by noa:BKM31_32915 or now:GBF35_11770.
- L-3-Cyanoalanine + L-Glutamate <-> gamma-Glutamyl-beta-cyanoalanine + H2O in the cytosol. (5-Glutamyl)-peptide:amino-acid 5-glutamyltransferase (EC 2.3.2.2), encoded by ssp:SSP0352 or aaz:ADJ80_06640.

Genes: noa:BKM31_32915, now:GBF35_11770, ssp:SSP0352, aaz:ADJ80_06640